Central Metabolism in an organism or community that the file does not name
Subsystem of iHQW-TK (6) (AlCenme1/SM-GSMM-H.walsbyi), a genome-scale metabolic model of an organism or community that the file does not name. It holds 5 reactions and 4 genes.
The model file names no subsystems; reactions are grouped by the subsystem or pathway that their identifiers have in BiGG, VMH, KEGG or MetaCyc, so a group may be only a fragment of its pathway.

reaction | equation | compartment | EC | gene rule | PMID
FRD2rpp: Fumarate reductase / succinate dehydrogenase (irreversible) (periplasmic, membrane potential dissipating) | 2 H+ [periplasm] + Menaquinone 8 [cytosol] + Succinate [cytosol] → Fumarate [cytosol] + 2 H+ [cytosol] + Menaquinol 8 [cytosol] | several | - | WP_011572203.1 | -
IBTMr: Isobutyryl-CoA mutase | Butanoyl-CoA ⇌ Isobutyryl-CoA | cytosol | 5.4.99.13 | WP_011571553.1 and WP_011571643.1 | -
INS2D: Inositol 2-dehydrogenase | Myo-Inositol + Nicotinamide adenine dinucleotide → 2-Inosose + H+ + Nicotinamide adenine dinucleotide - reduced | cytosol | 1.1.1.18 | WP_048066829.1 | -
RBPC: Ribulose-bisphosphate carboxylase | CO2 + H2O + D-Ribulose 1,5-bisphosphate → 2 3-Phospho-D-glycerate + 2 H+ | cytosol | 4.1.1.39 | - | -
VACOAI: Vinylacetyl-CoA Delta-isomerase | Vinylacetyl-CoA ⇌ Crotonoyl-CoA | cytosol | 5.3.3.3 | - | -